Pathway: Fatty acid degradation - Mycobacterium marinum E11
KEGG pathway mmae00071
Organism: Mycobacterium marinum E11 (Prokaryotes > Bacteria > Actinomycetota > Mycobacterium)
Derived from the reference map by orthology, which does not show that the pathway is active here.
Only part of this genome's gene assignments is listed here.
Class: Metabolism > Lipid metabolism

beta-Oxidation (module M00087, complete in this genome):
1. Palmitoyl-CoA => trans-Hexadec-2-enoyl-CoA. Palmitoyl-CoA + FAD <=> trans-Hexadec-2-enoyl-CoA + FADH2 (R01279, EC 1.3.3.6, 1.3.8.7). Catalysed by acyl-CoA oxidase: MMARE11_35380; acyl-CoA dehydrogenase: fadE25_2 (MMARE11_01360), fadE2_1 (MMARE11_01430), fadE1 (MMARE11_03010), fadE2 (MMARE11_03370), fadE4 (MMARE11_04450), fadE12_3 (MMARE11_13910), fadE23 (MMARE11_14220), MMARE11_34290, fadE13 (MMARE11_43460), fadE12_1 (MMARE11_45690), fadE1_1 (MMARE11_51300).
2. trans-Hexadec-2-enoyl-CoA <=> (S)-3-Hydroxyhexadecanoyl-CoA. (S)-3-Hydroxyhexadecanoyl-CoA <=> trans-Hexadec-2-enoyl-CoA + H2O (R04738, EC 4.2.1.17). Catalysed by enoyl-CoA hydratase: echA17 (MMARE11_15830), echA12 (MMARE11_22000), echA8 (MMARE11_42160); 3-hydroxyacyl-CoA dehydrogenase / enoyl-CoA hydratase / 3-hydroxybutyryl-CoA epimerase: fadB (MMARE11_45020); enoyl-CoA hydratase: echA8_7 (MMARE11_02290).
3. (S)-3-Hydroxyhexadecanoyl-CoA <=> 3-Oxopalmitoyl-CoA. (S)-3-Hydroxyhexadecanoyl-CoA + NAD+ <=> 3-Oxopalmitoyl-CoA + NADH + H+ (R04737, EC 1.1.1.35). Catalysed by 3-hydroxyacyl-CoA dehydrogenase / enoyl-CoA hydratase / 3-hydroxybutyryl-CoA epimerase: fadB.
4. 3-Oxopalmitoyl-CoA <=> Tetradecanoyl-CoA + Acetyl-CoA. Tetradecanoyl-CoA + Acetyl-CoA <=> CoA + 3-Oxopalmitoyl-CoA (R03991, EC 2.3.1.16). Catalysed by acetyl-CoA acyltransferase: fadA5 (MMARE11_48430), fadA6_1 (MMARE11_48600), ltp1_1 (MMARE11_01290), fadA6_4 (MMARE11_12830), ltp1 (MMARE11_18460), fadA6_3 (MMARE11_41320), fadA6_2 (MMARE11_45680).
5. Tetradecanoyl-CoA => trans-Tetradec-2-enoyl-CoA. Tetradecanoyl-CoA + FAD <=> trans-Tetradec-2-enoyl-CoA + FADH2 (R03990, EC 1.3.3.6, 1.3.8.7). Catalysed by acyl-CoA oxidase: MMARE11_35380; acyl-CoA dehydrogenase: fadE25_2, fadE2_1, fadE1, fadE2, fadE4, fadE12_3, fadE23, MMARE11_34290, fadE13, fadE12_1, fadE1_1.
6. trans-Tetradec-2-enoyl-CoA <=> (S)-3-Hydroxytetradecanoyl-CoA. (S)-3-Hydroxytetradecanoyl-CoA <=> trans-Tetradec-2-enoyl-CoA + H2O (R04740, EC 4.2.1.17). Catalysed by enoyl-CoA hydratase: echA17, echA12, echA8; 3-hydroxyacyl-CoA dehydrogenase / enoyl-CoA hydratase / 3-hydroxybutyryl-CoA epimerase: fadB; enoyl-CoA hydratase: echA8_7.
7. (S)-3-Hydroxytetradecanoyl-CoA <=> 3-Oxotetradecanoyl-CoA. (S)-3-Hydroxytetradecanoyl-CoA + NAD+ <=> 3-Oxotetradecanoyl-CoA + NADH (R04739, EC 1.1.1.35). Catalysed by 3-hydroxyacyl-CoA dehydrogenase / enoyl-CoA hydratase / 3-hydroxybutyryl-CoA epimerase: fadB.
8. 3-Oxotetradecanoyl-CoA <=> Lauroyl-CoA + Acetyl-CoA. Lauroyl-CoA + Acetyl-CoA <=> CoA + 3-Oxotetradecanoyl-CoA (R03858, EC 2.3.1.16). Catalysed by acetyl-CoA acyltransferase: fadA5, fadA6_1, ltp1_1, fadA6_4, ltp1, fadA6_3, fadA6_2.
9. Lauroyl-CoA => 2-trans-Dodecenoyl-CoA. Lauroyl-CoA + FAD <=> 2-trans-Dodecenoyl-CoA + FADH2 (R03857, EC 1.3.3.6, 1.3.8.7). Catalysed by acyl-CoA oxidase: MMARE11_35380; acyl-CoA dehydrogenase: fadE25_2, fadE2_1, fadE1, fadE2, fadE4, fadE12_3, fadE23, MMARE11_34290, fadE13, fadE12_1, fadE1_1.
10. 2-trans-Dodecenoyl-CoA <=> (S)-3-Hydroxydodecanoyl-CoA. (S)-3-Hydroxydodecanoyl-CoA <=> 2-trans-Dodecenoyl-CoA + H2O (R04170, EC 4.2.1.17). Catalysed by enoyl-CoA hydratase: echA17, echA12, echA8; 3-hydroxyacyl-CoA dehydrogenase / enoyl-CoA hydratase / 3-hydroxybutyryl-CoA epimerase: fadB; enoyl-CoA hydratase: echA8_7.
11. (S)-3-Hydroxydodecanoyl-CoA <=> 3-Oxododecanoyl-CoA. (S)-3-Hydroxydodecanoyl-CoA + NAD+ <=> 3-Oxododecanoyl-CoA + NADH + H+ (R04741, EC 1.1.1.35). Catalysed by 3-hydroxyacyl-CoA dehydrogenase / enoyl-CoA hydratase / 3-hydroxybutyryl-CoA epimerase: fadB.
12. 3-Oxododecanoyl-CoA <=> Decanoyl-CoA + Acetyl-CoA. Decanoyl-CoA + Acetyl-CoA <=> CoA + 3-Oxododecanoyl-CoA (R04742, EC 2.3.1.16). Catalysed by acetyl-CoA acyltransferase: fadA5, fadA6_1, ltp1_1, fadA6_4, ltp1, fadA6_3, fadA6_2.
13. Decanoyl-CoA => trans-Dec-2-enoyl-CoA. Decanoyl-CoA + FAD <=> trans-Dec-2-enoyl-CoA + FADH2 (R04754, EC 1.3.3.6, 1.3.8.7). Catalysed by acyl-CoA oxidase: MMARE11_35380; acyl-CoA dehydrogenase: fadE25_2, fadE2_1, fadE1, fadE2, fadE4, fadE12_3, fadE23, MMARE11_34290, fadE13, fadE12_1, fadE1_1.
14. trans-Dec-2-enoyl-CoA <=> (S)-Hydroxydecanoyl-CoA. (S)-Hydroxydecanoyl-CoA <=> trans-Dec-2-enoyl-CoA + H2O (R04744, EC 4.2.1.17). Catalysed by enoyl-CoA hydratase: echA17, echA12, echA8; 3-hydroxyacyl-CoA dehydrogenase / enoyl-CoA hydratase / 3-hydroxybutyryl-CoA epimerase: fadB; enoyl-CoA hydratase: echA8_7.
15. (S)-Hydroxydecanoyl-CoA <=> 3-Oxodecanoyl-CoA. Reaction R04743.
16. 3-Oxodecanoyl-CoA <=> Octanoyl-CoA + Acetyl-CoA. Octanoyl-CoA + Acetyl-CoA <=> CoA + 3-Oxodecanoyl-CoA (R03778, EC 2.3.1.16). Catalysed by acetyl-CoA acyltransferase: fadA5, fadA6_1, ltp1_1, fadA6_4, ltp1, fadA6_3, fadA6_2.
17. Octanoyl-CoA => trans-Oct-2-enoyl-CoA. Octanoyl-CoA + FAD <=> trans-Oct-2-enoyl-CoA + FADH2 (R03777, EC 1.3.3.6, 1.3.8.7). Catalysed by acyl-CoA oxidase: MMARE11_35380; acyl-CoA dehydrogenase: fadE25_2, fadE2_1, fadE1, fadE2, fadE4, fadE12_3, fadE23, MMARE11_34290, fadE13, fadE12_1, fadE1_1.
18. trans-Oct-2-enoyl-CoA <=> (S)-3-Hydroxyoctanoyl-CoA. (S)-3-Hydroxyoctanoyl-CoA <=> trans-Oct-2-enoyl-CoA + H2O (R04746, EC 4.2.1.17). Catalysed by enoyl-CoA hydratase: echA17, echA12, echA8; 3-hydroxyacyl-CoA dehydrogenase / enoyl-CoA hydratase / 3-hydroxybutyryl-CoA epimerase: fadB; enoyl-CoA hydratase: echA8_7.
19. (S)-3-Hydroxyoctanoyl-CoA <=> 3-Oxooctanoyl-CoA. (S)-3-Hydroxyoctanoyl-CoA + NAD+ <=> 3-Oxooctanoyl-CoA + NADH + H+ (R04745, EC 1.1.1.35). Catalysed by 3-hydroxyacyl-CoA dehydrogenase / enoyl-CoA hydratase / 3-hydroxybutyryl-CoA epimerase: fadB.
20. 3-Oxooctanoyl-CoA <=> Hexanoyl-CoA + Acetyl-CoA. Hexanoyl-CoA + Acetyl-CoA <=> CoA + 3-Oxooctanoyl-CoA (R04747, EC 2.3.1.16). Catalysed by acetyl-CoA acyltransferase: fadA5, fadA6_1, ltp1_1, fadA6_4, ltp1, fadA6_3, fadA6_2.
21. Hexanoyl-CoA => trans-Hex-2-enoyl-CoA. Hexanoyl-CoA + FAD <=> trans-Hex-2-enoyl-CoA + FADH2 (R04751, EC 1.3.3.6, 1.3.8.7). Catalysed by acyl-CoA oxidase: MMARE11_35380; acyl-CoA dehydrogenase: fadE25_2, fadE2_1, fadE1, fadE2, fadE4, fadE12_3, fadE23, MMARE11_34290, fadE13, fadE12_1, fadE1_1.
22. trans-Hex-2-enoyl-CoA <=> (S)-Hydroxyhexanoyl-CoA. (S)-Hydroxyhexanoyl-CoA <=> trans-Hex-2-enoyl-CoA + H2O (R04749, EC 4.2.1.17). Catalysed by enoyl-CoA hydratase: echA17, echA12, echA8; 3-hydroxyacyl-CoA dehydrogenase / enoyl-CoA hydratase / 3-hydroxybutyryl-CoA epimerase: fadB.
23. (S)-Hydroxyhexanoyl-CoA <=> 3-Oxohexanoyl-CoA. (S)-Hydroxyhexanoyl-CoA + NAD+ <=> 3-Oxohexanoyl-CoA + NADH + H+ (R04748, EC 1.1.1.35). Catalysed by 3-hydroxyacyl-CoA dehydrogenase / enoyl-CoA hydratase / 3-hydroxybutyryl-CoA epimerase: fadB.
24. 3-Oxohexanoyl-CoA <=> Butanoyl-CoA + Acetyl-CoA. Acetyl-CoA + Butanoyl-CoA <=> CoA + 3-Oxohexanoyl-CoA (R01177, EC 2.3.1.16, 2.3.1.9). Catalysed by acetyl-CoA C-acetyltransferase: fadA2 (MMARE11_04610), MMARE11_26670, MMARE11_38390, fadA4 (MMARE11_38840), fadA3 (MMARE11_42130), MMARE11_43600, MMARE11_44370, fadA (MMARE11_45030), MMARE11_46180, ltp3 (MMARE11_48180), fadA5, fadA6_1; acetyl-CoA acyltransferase: fadA5, fadA6_1, ltp1_1, fadA6_4, ltp1, fadA6_3, fadA6_2.
25. Butanoyl-CoA => Crotonoyl-CoA. Butanoyl-CoA + FAD <=> FADH2 + Crotonoyl-CoA (R01175, EC 1.3.3.6, 1.3.8.7). Catalysed by acyl-CoA oxidase: MMARE11_35380; acyl-CoA dehydrogenase: fadE25_2, fadE2_1, fadE1, fadE2, fadE4, fadE12_3, fadE23, MMARE11_34290, fadE13, fadE12_1, fadE1_1.
26. Crotonoyl-CoA <=> (S)-3-Hydroxybutanoyl-CoA. (S)-3-Hydroxybutanoyl-CoA <=> Crotonoyl-CoA + H2O (R03026, EC 4.2.1.17). Catalysed by enoyl-CoA hydratase: echA17, echA12, echA8; 3-hydroxyacyl-CoA dehydrogenase / enoyl-CoA hydratase / 3-hydroxybutyryl-CoA epimerase: fadB; enoyl-CoA hydratase: echA8_7.
27. (S)-3-Hydroxybutanoyl-CoA <=> Acetoacetyl-CoA. (S)-3-Hydroxybutanoyl-CoA + NAD+ <=> Acetoacetyl-CoA + NADH + H+ (R01975, EC 1.1.1.35). Catalysed by 3-hydroxyacyl-CoA dehydrogenase / enoyl-CoA hydratase / 3-hydroxybutyryl-CoA epimerase: fadB.
28. Acetoacetyl-CoA <=> Acetyl-CoA. 2 Acetyl-CoA <=> CoA + Acetoacetyl-CoA (R00238, EC 2.3.1.16, 2.3.1.9). Catalysed by acetyl-CoA C-acetyltransferase: fadA2, MMARE11_26670, MMARE11_38390, fadA4, fadA3, MMARE11_43600, MMARE11_44370, fadA, MMARE11_46180, ltp3, fadA5, fadA6_1; acetyl-CoA acyltransferase: fadA5, fadA6_1, ltp1_1, fadA6_4, ltp1, fadA6_3, fadA6_2.

Further reactions:
* Hexadecanoic acid <=> Palmitoyl-CoA. ATP + Hexadecanoic acid + CoA <=> AMP + Palmitoyl-CoA + Diphosphate (R01280, EC 6.2.1.3). Catalysed by long-chain-fatty-acid---CoA ligase: MMARE11_15230, fadD11_1 (MMARE11_20140), fadD15 (MMARE11_31320), MMARE11_46230, fadD15_1 (MMARE11_50920); long-chain-fatty-acid---CoA ligase: fadD13 (MMARE11_25170).
* (S)-3-Hydroxybutanoyl-CoA <=> (R)-3-Hydroxybutanoyl-CoA (R03276, EC 5.1.2.3). Catalysed by 3-hydroxyacyl-CoA dehydrogenase / enoyl-CoA hydratase / 3-hydroxybutyryl-CoA epimerase: fadB.
* L-Palmitoylcarnitine => Palmitoyl-CoA. Palmitoyl-CoA + L-Carnitine <=> CoA + L-Palmitoylcarnitine (R01923, EC 2.3.1.21). Catalysed by carnitine O-palmitoyltransferase 1, muscle isoform: MMARE11_06400.
* Glutaryl-CoA => Crotonoyl-CoA. Glutaryl-CoA + FAD <=> FADH2 + Crotonoyl-CoA + CO2 (R02487, EC 1.3.8.6). Catalysed by glutaryl-CoA dehydrogenase: fadE7 (MMARE11_06470).
* Primary alcohol <=> Aldehyde. Primary alcohol + NAD+ <=> Aldehyde + NADH + H+ (R00623, EC 1.1.1.1). Catalysed by S-(hydroxymethyl)glutathione dehydrogenase / alcohol dehydrogenase: adhB (MMARE11_47450); acetaldehyde dehydrogenase / alcohol dehydrogenase: MMARE11_39200; alcohol dehydrogenase, propanol-preferring: adhA (MMARE11_26600), adhX (MMARE11_47210).
* Aldehyde <=> Fatty acid. Aldehyde + NAD+ + H2O <=> Fatty acid + NADH + H+ (R00631, EC 1.2.1.3). Catalysed by aldehyde dehydrogenase (NAD+): MMARE11_03290, MMARE11_04340, MMARE11_27950, MMARE11_37720, aldA_1 (MMARE11_40590), aldA_2 (MMARE11_41390), MMARE11_45410, aldA (MMARE11_47380).
* Fatty acid => omega-Hydroxy fatty acid. Fatty acid + Oxygen + 2 Reduced rubredoxin + 2 H+ <=> omega-Hydroxy fatty acid + 2 Oxidized rubredoxin + H2O (R01347, EC 1.14.15.3). Catalysed by alkane 1-monooxygenase: alkB (MMARE11_12570), alkB_1 (MMARE11_34330).
* Reduced rubredoxin + Alkane => Primary alcohol + Oxidized rubredoxin. Alkane + 2 Reduced rubredoxin + Oxygen + 2 H+ <=> 2 Oxidized rubredoxin + Primary alcohol + H2O (R02281, EC 1.14.15.3). Catalysed by alkane 1-monooxygenase: alkB, alkB_1.

Modules complete in this genome:
* beta-Oxidation, acyl-CoA synthesis (M00086)
* beta-Oxidation (M00087)
